AGORA2 Chlorobium phaeobacteroides DSM 266: Arginine and proline metabolism
Organism: Chlorobium phaeobacteroides DSM 266
17 reactions and 13 genes.

reaction | equation | compartment | EC | gene rule | PMID
5DOAN: 5-deoxyadenosine nuclosidase | 5-Deoxyadenosine + H2O → 5-deoxyribose + Adenine | cytosol | - | - | -
ACOTA: acetylornithine transaminase | N(2)-acetyl-L-ornithine + 2-Oxoglutarate ⇌ 2-acetamido-5-oxopentanoate + L-glutamate | cytosol | 2.6.1.11 | CPHA266_RS03170 | -
GLU5K: glutamate 5-kinase | ATP + L-glutamate → ADP + L-Glutamate 5-phosphate | cytosol | 2.7.2.11 | CPHA266_RS09650 | -
G5SDr: Glutamate-5-semialdehyde dehydrogenase, reversible | L-Glutamate 5-phosphate + H+ + NADPH ⇌ L-Glutamate 5-semialdehyde + NADP+ + phosphate | cytosol | 1.2.1.41 | CPHA266_RS09655 | -
ORNTAC: ornithine transacetylase | N(2)-acetyl-L-ornithine + L-glutamate ⇌ N-acetyl-L-glutamate(2-) + Ornithine | cytosol | 2.3.1.35 | CPHA266_RS06795 | -
ACGK: acetylglutamate kinase | N-acetyl-L-glutamate(2-) + ATP → N-acetyl-L-gamma-glutamyl phosphate(3-) + ADP | cytosol | 2.7.2.8 | CPHA266_RS06800 | -
AMID: amidase | 4-Guanidinobutanamide + H2O → 4-Guanidinobutanoate + Ammonium | cytosol | 3.5.1.4 | CPHA266_RS09865 | -
AMID2: amidase | H2O + 2-Phenylacetamide → Ammonium + phenylacetate | cytosol | 3.5.1.4 | CPHA266_RS09865 | -
AMID4: amidase | Acetamide + H2O → Acetate + Ammonium | cytosol | 3.5.1.4 | CPHA266_RS09865 | -
AMID5: amidase | Acrylamide + H2O → acrylate + Ammonium | cytosol | 3.5.1.4 | CPHA266_RS09865 | -
ARGDC: arginine decarboxylase | L-arginine + H+ → agmatinium(2+) + CO2 | cytosol | 4.1.1.19 | - | -
AGMD: Agmantine deiminase | agmatinium(2+) + H2O → N-Carbamoylputrescine + Ammonium | cytosol | 3.5.3.12 | CPHA266_RS09855 | -
NCPTRCA: N-Carbamoylputrescine amidase | H2O + 2 H+ + N-Carbamoylputrescine → CO2 + Ammonium + Putrescine | cytosol | 3.5.1.53 | - | -
EHGLAT: L-Erythro-4-Hydroxyglutamate:2-Oxoglutarate Aminotransferase | 2-Oxoglutarate + erythro-4-hydroxy-L-glutamate(1-) → 4-hydroxy-2-oxoglutarate(2-) + L-glutamate | cytosol | 2.6.1.1 | CPHA266_RS05270 or CPHA266_RS10245 or CPHA266_RS08945 or CPHA266_RS06505 | -
MTRI: 5-Methylthioribose-1-Phosphate Isomerase | 5-Methylthio-5-deoxy-D-ribose 1-phosphate ⇌ 5-Methylthio-5-deoxy-D-ribulose 1-phosphate | cytosol | 5.3.1.23 | CPHA266_RS03650 | -
P5CRyr: L-ProlineNADP+ 5-oxidoreductase | NADP+ + L-proline ⇌ 1-Pyrroline-5-carboxylate + 2 H+ + NADPH | cytosol | 1.5.1.2 | CPHA266_RS12775 | -
PRO1x: L-ProlineNAD+ 5-Oxidoreductase | NAD+ + L-proline → 1-Pyrroline-5-carboxylate + 2 H+ + NADH | cytosol | 1.5.1.2, 1.5.99.8 | CPHA266_RS12775 | -